# Fluorobenzoate degradation - Bordetella bronchiseptica RB50
KEGG pathway bbr00364
Organism: Bordetella bronchiseptica RB50 (Prokaryotes > Bacteria > Betaproteobacteria > Bordetella)
Projected from a reference pathway through KEGG orthologs, so not all of it need apply to this organism.
Class: Metabolism > Xenobiotics biodegradation and metabolism

Reactions
- 2-Bromomaleylacetate => 2-Maleylacetate. 2-Bromomaleylacetate + NADH + H+ <=> 2-Maleylacetate + NAD+ + Bromide (R07781, EC 1.3.1.32). Catalysed by maleylacetate reductase: BB2791.
- 2-Fluorobenzoate => 2-Fluorocyclohexadiene-cis,cis-1,2-diol-1-carboxylate. 2-Fluorobenzoate + NADH + H+ + Oxygen <=> 2-Fluorocyclohexadiene-cis,cis-1,2-diol-1-carboxylate + NAD+ (R08100, EC 1.14.12.10). Catalysed by benzoate/toluate 1,2-dioxygenase reductase component: BB0727.
- 2-Fluorobenzoate => 6-Fluorocyclohexadiene-cis,cis-1,2-diol-1-carboxylate. 2-Fluorobenzoate + NADH + H+ + Oxygen <=> 6-Fluorocyclohexadiene-cis,cis-1,2-diol-1-carboxylate + NAD+ (R08101, EC 1.14.12.10). Catalysed by benzoate/toluate 1,2-dioxygenase reductase component: BB0727.
- 5-Fluoromuconolactone => 2-Maleylacetate. 5-Fluoromuconolactone + H2O <=> 2-Maleylacetate + Hydrofluoric acid (R08120, EC 3.1.1.45). Catalysed by carboxymethylenebutenolidase: BB1332, BB2702, BB3237.
- 4-Fluoromuconolactone => 2-Maleylacetate. 4-Fluoromuconolactone + H2O <=> 2-Maleylacetate + Hydrofluoric acid (R08121, EC 3.1.1.45). Catalysed by carboxymethylenebutenolidase: BB1332, BB2702, BB3237.
- 3-Fluorobenzoate => 3-Fluorocyclohexadiene-cis,cis-1,2-diol-1-carboxylate. 3-Fluorobenzoate + NADH + Oxygen + H+ <=> 3-Fluorocyclohexadiene-cis,cis-1,2-diol-1-carboxylate + NAD+ (R08108, EC 1.14.12.10). Catalysed by benzoate/toluate 1,2-dioxygenase reductase component: BB0727.
- 3-Fluorobenzoate => 5-Fluorocyclohexadiene-cis,cis-1,2-diol-1-carboxylate. 3-Fluorobenzoate + NADH + H+ + Oxygen <=> 5-Fluorocyclohexadiene-cis,cis-1,2-diol-1-carboxylate + NAD+ (R08109, EC 1.14.12.10). Catalysed by benzoate/toluate 1,2-dioxygenase reductase component: BB0727.
- 4-Fluorobenzoate => 4-Fluorocyclohexadiene-cis,cis-1,2-diol-1-carboxylate. 4-Fluorobenzoate + NADH + H+ + Oxygen <=> 4-Fluorocyclohexadiene-cis,cis-1,2-diol-1-carboxylate + NAD+ (R08110, EC 1.14.12.10). Catalysed by benzoate/toluate 1,2-dioxygenase reductase component: BB0727.
